# Carbon fixation in photosynthetic organisms - Streptomyces sp. RLB1-33
KEGG pathway strl00710
Organism: Streptomyces sp. RLB1-33 (Prokaryotes > Bacteria > Actinomycetota > Streptomyces)
The steps and any description are KEGG's general ones. This genome's genes are matched to them by orthology.
Class: Metabolism > Energy metabolism

CAM (Crassulacean acid metabolism), dark (module M00168, complete in this genome)
1) Phosphoenolpyruvate + CO2 => Oxaloacetate. Orthophosphate + Oxaloacetate <=> H2O + Phosphoenolpyruvate + CO2 (R00345, EC 4.1.1.31). Catalysed by phosphoenolpyruvate carboxylase: ppc (HEP84_22600).
2) Oxaloacetate => (S)-Malate. (S)-Malate + NAD+ <=> Oxaloacetate + NADH + H+ (R00342, EC 1.1.1.37). Catalysed by malate dehydrogenase: HEP84_31250.

Reductive pentose phosphate cycle (Calvin cycle) (module M00165, partly present)
1) CO2 + D-Ribulose 1,5-bisphosphate => 3-Phospho-D-glycerate. Reaction R00024. No gene is listed for this step.
2) 3-Phospho-D-glycerate => 3-Phospho-D-glyceroyl phosphate. ATP + 3-Phospho-D-glycerate <=> ADP + 3-Phospho-D-glyceroyl phosphate (R01512, EC 2.7.2.3). Catalysed by phosphoglycerate kinase: pgk (HEP84_15450).
3) 3-Phospho-D-glyceroyl phosphate => D-Glyceraldehyde 3-phosphate. D-Glyceraldehyde 3-phosphate + Orthophosphate + NAD+ <=> 3-Phospho-D-glyceroyl phosphate + NADH + H+ (R01061, EC 1.2.1.12). Catalysed by glyceraldehyde 3-phosphate dehydrogenase (phosphorylating): gap (HEP84_00135), gap (HEP84_01975), HEP84_02270, gap (HEP84_15455), gap (HEP84_48680).
4) D-Glyceraldehyde 3-phosphate <=> Glycerone phosphate (R01015, EC 5.3.1.1). Catalysed by triosephosphate isomerase (TIM): tpiA (HEP84_15445).
5) D-Glyceraldehyde 3-phosphate + Glycerone phosphate => D-Fructose 1,6-bisphosphate. D-Fructose 1,6-bisphosphate <=> Glycerone phosphate + D-Glyceraldehyde 3-phosphate (R01068, EC 4.1.2.13). Catalysed by fructose-bisphosphate aldolase, class II: HEP84_09145, fbaA (HEP84_28085).
6) D-Fructose 1,6-bisphosphate => D-Fructose 6-phosphate. D-Fructose 1,6-bisphosphate + H2O <=> D-Fructose 6-phosphate + Orthophosphate (R00762, EC 3.1.3.11). Catalysed by fructose-1,6-bisphosphatase II: glpX (HEP84_32725).
7) D-Fructose 6-phosphate + D-Glyceraldehyde 3-phosphate <=> D-Erythrose 4-phosphate + D-Xylulose 5-phosphate (R01067, EC 2.2.1.1). Catalysed by transketolase: tkt (HEP84_15355), HEP84_41015, tkt (HEP84_42565), HEP84_43950.
8) D-Erythrose 4-phosphate + Glycerone phosphate => Sedoheptulose 1,7-bisphosphate. Sedoheptulose 1,7-bisphosphate <=> Glycerone phosphate + D-Erythrose 4-phosphate (R01829, EC 4.1.2.13). Catalysed by fructose-bisphosphate aldolase, class II: HEP84_09145, fbaA.
9) From the product of step 7: D-Erythrose 4-phosphate + D-Fructose 6-phosphate => Sedoheptulose 7-phosphate + D-Glyceraldehyde 3-phosphate. Sedoheptulose 7-phosphate + D-Glyceraldehyde 3-phosphate <=> D-Erythrose 4-phosphate + D-Fructose 6-phosphate (R08575, EC 2.2.1.2). Catalysed by transaldolase: tal (HEP84_15360), tal (HEP84_42560).
10) From the product of step 8: Sedoheptulose 1,7-bisphosphate => Sedoheptulose 7-phosphate. Reaction R01845. No gene is listed for this step.
11) Sedoheptulose 7-phosphate + D-Glyceraldehyde 3-phosphate <=> D-Ribose 5-phosphate + D-Xylulose 5-phosphate (R01641, EC 2.2.1.1). Catalysed by transketolase: tkt, HEP84_41015, HEP84_43950.
12) D-Ribose 5-phosphate <=> D-Ribulose 5-phosphate (R01056, EC 5.3.1.6). Catalysed by ribose 5-phosphate isomerase B: HEP84_19680.
13) From the product of step 11: D-Xylulose 5-phosphate => D-Ribulose 5-phosphate. D-Ribulose 5-phosphate <=> D-Xylulose 5-phosphate (R01529, EC 5.1.3.1). Catalysed by ribulose-phosphate 3-epimerase: rpe (HEP84_12290).
14) D-Ribulose 5-phosphate => D-Ribulose 1,5-bisphosphate. Reaction R01523. No gene is listed for this step.

Further reactions
- Pyruvate => Phosphoenolpyruvate. ATP + Pyruvate + Orthophosphate <=> AMP + Phosphoenolpyruvate + Diphosphate (R00206, EC 2.7.9.1). Catalysed by pyruvate, orthophosphate dikinase: ppdK (HEP84_18795), ppdK (HEP84_48740).

Modules complete in this genome
- CAM (Crassulacean acid metabolism), dark (M00168)
